AGORA2 Streptococcus agalactiae CCUG 37740: Transport, extracellular (part 1 of 3)
Organism: Streptococcus agalactiae CCUG 37740
474 reactions and 127 genes.

1. Transport of D-Glucuronate (in),1-hydroxy S-ibuprofen-glucuronide
   1-hydroxy S-ibuprofen-glucuronide [extracellular space] → 1-hydroxy S-ibuprofen-glucuronide [cytosol]
   Genes: 1105260.3.1956_58.peg

2. beta-glucuronidase reaction product export,1-hydroxy S-ibuprofen
   1-hydroxy S-ibuprofen [cytosol] → 1-hydroxy S-ibuprofen [extracellular space]

3. transport of D-Glucuronate 1-OH-midazolam-glucuronide
   1-OH-midazolam-glucuronide [extracellular space] → 1-OH-midazolam-glucuronide [cytosol]
   Genes: 1105260.3.1956_58.peg

4. beta-glucuronidase reaction product export 1-OH-midazolam
   1-OH-midazolam [cytosol] → 1-OH-midazolam [extracellular space]

5. transport of D-Glucuronate 2-hydroxy-atorvastatin-acyl-glucuronide
   2-hydroxy-atorvastatin-acyl-glucuronide [extracellular space] → 2-hydroxy-atorvastatin-acyl-glucuronide [cytosol]
   Genes: 1105260.3.1956_58.peg

6. beta-glucuronidase reaction product export 2-hydroxy-atorvastatin-acid / ortho-hydroxy-atorvastatin acid
   2-hydroxy-atorvastatin-acid / ortho-hydroxy-atorvastatin acid [cytosol] → 2-hydroxy-atorvastatin-acid / ortho-hydroxy-atorvastatin acid [extracellular space]

7. transport of D-Glucuronate 2-hydroxy-atorvastatin-lactone-glucuronide
   2-hydroxy-atorvastatin-lactone-glucuronide [extracellular space] → 2-hydroxy-atorvastatin-lactone-glucuronide [cytosol]
   Genes: 1105260.3.1956_58.peg

8. beta-glucuronidase reaction product export 2-hydroxy-atorvastatin-lactone / ortho-hydroxy-atorvastatin lactone
   2-hydroxy-atorvastatin-lactone / ortho-hydroxy-atorvastatin lactone [cytosol] → 2-hydroxy-atorvastatin-lactone / ortho-hydroxy-atorvastatin lactone [extracellular space]

9. Transport of D-Glucuronate (in),2-hydroxy S-ibuprofen-glucuronide
   2-hydroxy S-ibuprofen-glucuronide [extracellular space] → 2-hydroxy S-ibuprofen-glucuronide [cytosol]
   Genes: 1105260.3.1956_58.peg

10. beta-glucuronidase reaction product export,2-hydroxy-S-ibuprofen
   2-hydroxy-S-ibuprofen [cytosol] → 2-hydroxy-S-ibuprofen [extracellular space]

11. transport of D-Glucuronate 2-Hydroxy Carbamazepine Glucuronide
   2-Hydroxy Carbamazepine Glucuronide [extracellular space] → 2-Hydroxy Carbamazepine Glucuronide [cytosol]
   Genes: 1105260.3.1956_58.peg

12. beta-glucuronidase reaction product export 2-Hydroxycarbamazepine
   2-Hydroxycarbamazepine [cytosol] → 2-Hydroxycarbamazepine [extracellular space]

13. transport of D-Glucuronate 2-Hydroxymetronidazole Glucuronide
   2-Hydroxymetronidazole Glucuronide [extracellular space] → 2-Hydroxymetronidazole Glucuronide [cytosol]
   Genes: 1105260.3.1956_58.peg

14. beta-glucuronidase reaction product export 2-Hydroxymetronidazole
   2-Hydroxymetronidazole [cytosol] → 2-Hydroxymetronidazole [extracellular space]

15. Transport of D-Glucuronate (in),3-hydroxy S-ibuprofen-glucuronide
   3-hydroxy S-ibuprofen-glucuronide [extracellular space] → 3-hydroxy S-ibuprofen-glucuronide [cytosol]
   Genes: 1105260.3.1956_58.peg

16. beta-glucuronidase reaction product export,3-hydroxy S-ibuprofen
   3-hydroxy S-ibuprofen [cytosol] → 3-hydroxy S-ibuprofen [extracellular space]

17. beta-glucuronidase reaction product export 3-methoxy-acetaminophen
   3-methoxy-acetaminophen [cytosol] → 3-methoxy-acetaminophen [extracellular space]

18. transport of D-Glucuronate 3-Hydroxy Carbamazepine Glucuronide
   3-Hydroxy Carbamazepine Glucuronide [extracellular space] → 3-Hydroxy Carbamazepine Glucuronide [cytosol]
   Genes: 1105260.3.1956_58.peg

19. beta-glucuronidase reaction product export 3-Hydroxycarbamazepine
   3-Hydroxycarbamazepine [cytosol] → 3-Hydroxycarbamazepine [extracellular space]

20. transport of D-Glucuronate 3-Hydroxydesloratadine Glucuronide
   3-Hydroxydesloratadine Glucuronide [extracellular space] → 3-Hydroxydesloratadine Glucuronide [cytosol]
   Genes: 1105260.3.1956_58.peg

21. beta-glucuronidase reaction product export 3-Hydroxydesloratadine
   3-Hydroxydesloratadine [cytosol] → 3-Hydroxydesloratadine [extracellular space]

22. transport of D-Glucuronate 3-Hydroxy N-Desethylamiodarone Glucuronide (3-Hydroxy_MDEA_Glc) (M15)
   3-Hydroxy N-Desethylamiodarone Glucuronide (3-Hydroxy_MDEA_Glc) (M15) [extracellular space] → 3-Hydroxy N-Desethylamiodarone Glucuronide (3-Hydroxy_MDEA_Glc) (M15) [cytosol]
   Genes: 1105260.3.1956_58.peg

23. beta-glucuronidase reaction product export 3-Hydroxy N-Desethylamiodarone (3-Hydroxy_MDEA) (M8)
   3-Hydroxy N-Desethylamiodarone (3-Hydroxy_MDEA) (M8) [cytosol] → 3-Hydroxy N-Desethylamiodarone (3-Hydroxy_MDEA) (M8) [extracellular space]

24. transport of D-Glucuronate 3-Hydroxymorphinan O-Glucuronide
   3-Hydroxymorphinan O-Glucuronide [extracellular space] → 3-Hydroxymorphinan O-Glucuronide [cytosol]
   Genes: 1105260.3.1956_58.peg

25. beta-glucuronidase reaction product export 3-Hydroxymorphinan
   3-Hydroxymorphinan [cytosol] → 3-Hydroxymorphinan [extracellular space]

26. transport of D-Glucuronate 4-Dehydroxytempol 1-O-Glucuronide
   4-Dehydroxytempol 1-O-Glucuronide [extracellular space] → 4-Dehydroxytempol 1-O-Glucuronide [cytosol]
   Genes: 1105260.3.1956_58.peg

27. beta-glucuronidase reaction product export 4-Dehydroxytempol
   4-Dehydroxytempol [cytosol] → 4-Dehydroxytempol [extracellular space]

28. transport of D-Glucuronate 4-OH-midazolam-glucuronide
   4-OH-midazolam-glucuronide [extracellular space] → 4-OH-midazolam-glucuronide [cytosol]
   Genes: 1105260.3.1956_58.peg

29. beta-glucuronidase reaction product export 4-OH-midazolam
   4-OH-midazolam [cytosol] → 4-OH-midazolam [extracellular space]

30. transport of D-Glucuronate 4-Hydroxydiclofenac Glucuronide
   4-Hydroxydiclofenac Glucuronide [extracellular space] → 4-Hydroxydiclofenac Glucuronide [cytosol]
   Genes: 1105260.3.1956_58.peg

31. beta-glucuronidase reaction product export 4-Hydroxydiclofenac
   4-Hydroxydiclofenac [cytosol] → 4-Hydroxydiclofenac [extracellular space]

32. transport of D-Glucuronate 4-Hydroxybenzyl Ketoprofen Glucuronide
   4-Hydroxybenzyl Ketoprofen Glucuronide [extracellular space] → 4-Hydroxybenzyl Ketoprofen Glucuronide [cytosol]
   Genes: 1105260.3.1956_58.peg

33. beta-glucuronidase reaction product export 4-Hydroxybenzyl Ketoprofen
   4-Hydroxybenzyl Ketoprofen [cytosol] → 4-Hydroxybenzyl Ketoprofen [extracellular space]

34. transport of D-Glucuronate 4-Hydroxy Levamisole Glucuronide
   4-Hydroxy Levamisole Glucuronide [extracellular space] → 4-Hydroxy Levamisole Glucuronide [cytosol]
   Genes: 1105260.3.1956_58.peg

35. beta-glucuronidase reaction product export 4-Hydroxy Levamisole (M1)
   4-Hydroxy Levamisole (M1) [cytosol] → 4-Hydroxy Levamisole (M1) [extracellular space]

36. transport of D-Glucuronate 4-Hydroxymethamphetamine Glucuronide
   4-Hydroxymethamphetamine Glucuronide [extracellular space] → 4-Hydroxymethamphetamine Glucuronide [cytosol]
   Genes: 1105260.3.1956_58.peg

37. beta-glucuronidase reaction product export 4-Hydroxymethamphetamine
   4-Hydroxymethamphetamine [cytosol] → 4-Hydroxymethamphetamine [extracellular space]

38. transport of D-Glucuronate 4-Hydroxypropranolol Glucuronide
   4-Hydroxypropranolol Glucuronide [extracellular space] → 4-Hydroxypropranolol Glucuronide [cytosol]
   Genes: 1105260.3.1956_58.peg

39. beta-glucuronidase reaction product export 4-Hydroxypropanolol
   4-Hydroxypropanolol [cytosol] → 4-Hydroxypropanolol [extracellular space]

40. transport of D-Glucuronate 4-Hydroxy Triazolam Glucuronide
   4-Hydroxy Triazolam Glucuronide [extracellular space] → 4-Hydroxy Triazolam Glucuronide [cytosol]
   Genes: 1105260.3.1956_58.peg

41. beta-glucuronidase reaction product export 4-Hydroxytriazolam
   4-Hydroxytriazolam [cytosol] → 4-Hydroxytriazolam [extracellular space]

42. transport of D-Glucuronate 4-Hydroxyvoriconazole Glucuronide
   4-Hydroxyvoriconazole Glucuronide [extracellular space] → 4-Hydroxyvoriconazole Glucuronide [cytosol]
   Genes: 1105260.3.1956_58.peg

43. beta-glucuronidase reaction product export 4-Hydroxyvoriconazole
   4-Hydroxyvoriconazole [cytosol] → 4-Hydroxyvoriconazole [extracellular space]

44. transport of D-Glucuronate 5-hydroxy-fluvastatin-glucuronide
   5-hydroxy-fluvastatin-glucuronide [extracellular space] → 5-hydroxy-fluvastatin-glucuronide [cytosol]
   Genes: 1105260.3.1956_58.peg

45. beta-glucuronidase reaction product export 5-hydroxy-fluvastatin
   5-hydroxy-fluvastatin [cytosol] → 5-hydroxy-fluvastatin [extracellular space]

46. transport of D-Glucuronate 5-Hydroxy-Sulfapyridine-O-Glucuronide
   5-Hydroxy-Sulfapyridine-O-Glucuronide [extracellular space] → 5-Hydroxy-Sulfapyridine-O-Glucuronide [cytosol]
   Genes: 1105260.3.1956_58.peg

47. beta-glucuronidase reaction product export 5-Hydroxy-Sulfapyridine
   5-Hydroxy-Sulfapyridine [cytosol] → 5-Hydroxy-Sulfapyridine [extracellular space]

48. transport of D-Glucuronate 6-beta-OH-gliclazide-glucuronide
   6-beta-OH-gliclazide-glucuronide [extracellular space] → 6-beta-OH-gliclazide-glucuronide [cytosol]
   Genes: 1105260.3.1956_58.peg

49. beta-glucuronidase reaction product export 6-beta-OH-gliclazide
   6-beta-OH-gliclazide [cytosol] → 6-beta-OH-gliclazide [extracellular space]

50. transport of D-Glucuronate 6-hydroxy-fluvastatin-glucuronide
   6-hydroxy-fluvastatin-glucuronide [extracellular space] → 6-hydroxy-fluvastatin-glucuronide [cytosol]
   Genes: 1105260.3.1956_58.peg

51. beta-glucuronidase reaction product export 6-hydroxy-fluvastatin
   6-hydroxy-fluvastatin [cytosol] → 6-hydroxy-fluvastatin [extracellular space]

52. Transport of D-Glucuronate (in),7-beta-OH-gliclazide-glucuronide
   7-beta-OH-gliclazide-glucuronide [extracellular space] → 7-beta-OH-gliclazide-glucuronide [cytosol]
   Genes: 1105260.3.1956_58.peg

53. beta-glucuronidase reaction product export,7-beta-OH-gliclazide
   7-beta-OH-gliclazide [cytosol] → 7-beta-OH-gliclazide [extracellular space]

54. transport of D-Glucuronate 7-hydroxy-Efavirenz Glucuronide
   7-hydroxy-Efavirenz Glucuronide [extracellular space] → 7-hydroxy-Efavirenz Glucuronide [cytosol]
   Genes: 1105260.3.1956_58.peg

55. beta-glucuronidase reaction product export 7-hydroxy-Efavirenz
   7-hydroxy-Efavirenz [cytosol] → 7-hydroxy-Efavirenz [extracellular space]

56. transport of D-Glucuronate 8 14-Dihydroxyefavirenz Glucuronide
   8,14-Dihydroxyefavirenz Glucuronide [extracellular space] → 8,14-Dihydroxyefavirenz Glucuronide [cytosol]
   Genes: 1105260.3.1956_58.peg

57. beta-glucuronidase reaction product export 8 14-Dihydroxyefavirenz
   8,14-Dihydroxyefavirenz [cytosol] → 8,14-Dihydroxyefavirenz [extracellular space]

58. transport of D-Glucuronate 8-hydroxy-Efavirenz Glucuronide
   8-hydroxy-Efavirenz Glucuronide [extracellular space] → 8-hydroxy-Efavirenz Glucuronide [cytosol]
   Genes: 1105260.3.1956_58.peg

59. beta-glucuronidase reaction product export 8-hydroxy-Efavirenz
   8-hydroxy-Efavirenz [cytosol] → 8-hydroxy-Efavirenz [extracellular space]

60. Acetaldehyde Reversible Transport
   Acetaldehyde [extracellular space] ⇌ Acetaldehyde [cytosol]
   MetaNetX MNXR95212

61. N-acetylglucosamine transport via proton symport irreversible
   N-acetyl-D-glucosamine [extracellular space] + proton [extracellular space] → N-acetyl-D-glucosamine [cytosol] + proton [cytosol]

62. N-Acetyl-D-glucosamine transport via PEP:Pyr PTS, EC 2.7.1.69
   N-acetyl-D-glucosamine [extracellular space] + Phosphoenolpyruvate [cytosol] → N-acetyl-D-glucosamine 6-phosphate(2-) [cytosol] + Pyruvate [cytosol]
   Genes: SAG0063_RS112720 and unknown genes
   MetaNetX MNXR81468

63. transport of D-Glucuronate Acetaminophen glucuronide
   Acetaminophen glucuronide [extracellular space] → Acetaminophen glucuronide [cytosol]
   Genes: 1105260.3.1956_58.peg

64. transport of D-Glucuronate Acetaminophen Glucuronide
   Acetaminophen Glucuronide [extracellular space] → Acetaminophen Glucuronide [cytosol]
   Genes: 1105260.3.1956_58.peg

65. beta-glucuronidase reaction product export Acetaminophen
   acetaminophen/ paracetamol [cytosol] → acetaminophen/ paracetamol [extracellular space]

66. N-acetylneuraminic acid uptake via ABC transporter
   N-acetylneuraminate [extracellular space] + ATP [cytosol] + Water [cytosol] → N-acetylneuraminate [cytosol] + ADP [cytosol] + proton [cytosol] + hydrogenphosphate [cytosol]

67. R acetoin diffusion
   (R)-Acetoin [extracellular space] ⇌ (R)-Acetoin [cytosol]

68. transport of D-Glucuronate Acetyl 4-Aminobenzoylglycine Glucuronide
   Acetyl 4-Aminobenzoylglycine Glucuronide [extracellular space] → Acetyl 4-Aminobenzoylglycine Glucuronide [cytosol]
   Genes: 1105260.3.1956_58.peg

69. beta-glucuronidase reaction product export Acetyl 4-Aminobenzoylglycine
   Acetyl 4-Aminobenzoylglycine [cytosol] → Acetyl 4-Aminobenzoylglycine [extracellular space]

70. acetate transporter
   Acetate [extracellular space] ⇌ Acetate [cytosol]

71. Adenosylcobalamin transport via ABC system
   Adenosylcobalamin [extracellular space] + ATP [cytosol] + Water [cytosol] → Adenosylcobalamin [cytosol] + ADP [cytosol] + proton [cytosol] + hydrogenphosphate [cytosol]
   Genes: 1105260.3.1717_58.peg
   MetaNetX MNXR79875

72. L-alanyl-L-aspartate transport via ABC system
   L-alanyl-L-aspartate [extracellular space] + ATP [cytosol] + Water [cytosol] → ADP [cytosol] + L-alanyl-L-aspartate [cytosol] + proton [cytosol] + hydrogenphosphate [cytosol]
   Genes: SAG0063_RS117325 or (SAG0063_RS117335 or SAG0063_RS113320) or (SAG0063_RS117330 or SAG0063_RS113315) or (SAG0063_RS117345 or SAG0063_RS115805)
   MetaNetX MNXR66728

73. L-alanyl-L-glutamine transport via ABC system
   L-alanyl-L-glutamine [extracellular space] + ATP [cytosol] + Water [cytosol] → ADP [cytosol] + L-alanyl-L-glutamine [cytosol] + proton [cytosol] + hydrogenphosphate [cytosol]
   Genes: SAG0063_RS117325 or (SAG0063_RS113320 or SAG0063_RS117335) or (SAG0063_RS117330 or SAG0063_RS113315) or (SAG0063_RS115805 or SAG0063_RS117345)
   MetaNetX MNXR66733

74. L-alanyl-L-glutamate transport via ABC system
   L-alanyl-L-glutamate [extracellular space] + ATP [cytosol] + Water [cytosol] → ADP [cytosol] + L-alanyl-L-glutamate [cytosol] + proton [cytosol] + hydrogenphosphate [cytosol]
   Genes: SAG0063_RS117325 or (SAG0063_RS113320 or SAG0063_RS117335) or (SAG0063_RS113315 or SAG0063_RS117330) or (SAG0063_RS117345 or SAG0063_RS115805)
   MetaNetX MNXR27782

75. L-alanylglycine transport via ABC system
   L-alanylglycine [extracellular space] + ATP [cytosol] + Water [cytosol] → ADP [cytosol] + L-alanylglycine [cytosol] + proton [cytosol] + hydrogenphosphate [cytosol]
   Genes: SAG0063_RS117325 or (SAG0063_RS117335 or SAG0063_RS113320) or (SAG0063_RS113315 or SAG0063_RS117330) or (SAG0063_RS115805 or SAG0063_RS117345)
   MetaNetX MNXR66734

76. L-alanyl-L-histidine transport via ABC system
   L-alanyl-L-histidine [extracellular space] + ATP [cytosol] + Water [cytosol] → ADP [cytosol] + L-alanyl-L-histidine [cytosol] + proton [cytosol] + hydrogenphosphate [cytosol]
   Genes: SAG0063_RS117325 or (SAG0063_RS113320 or SAG0063_RS117335) or (SAG0063_RS113315 or SAG0063_RS117330) or (SAG0063_RS115805 or SAG0063_RS117345)
   MetaNetX MNXR66735

77. L-alanyl-L-leucine transport via ABC system
   L-alanyl-L-leucine [extracellular space] + ATP [cytosol] + Water [cytosol] → ADP [cytosol] + L-alanyl-L-leucine [cytosol] + proton [cytosol] + hydrogenphosphate [cytosol]
   Genes: SAG0063_RS117325 or (SAG0063_RS113320 or SAG0063_RS117335) or (SAG0063_RS113315 or SAG0063_RS117330) or (SAG0063_RS117345 or SAG0063_RS115805)
   MetaNetX MNXR66736

78. L-alanyl-L-threonine transport via ABC system
   L-alanyl-L-threonine [extracellular space] + ATP [cytosol] + Water [cytosol] → ADP [cytosol] + L-alanyl-L-threonine [cytosol] + proton [cytosol] + hydrogenphosphate [cytosol]
   Genes: SAG0063_RS117325 or (SAG0063_RS113320 or SAG0063_RS117335) or (SAG0063_RS113315 or SAG0063_RS117330) or (SAG0063_RS117345 or SAG0063_RS115805)
   MetaNetX MNXR79909

79. L-Alanine Reversible Transport via Proton Symport
   L-alanine [extracellular space] + proton [extracellular space] ⇌ L-alanine [cytosol] + proton [cytosol]
   MetaNetX MNXR95704

80. transport of D-Glucuronate 4-Hydroxyalprazolam Glucuronide
   4-Hydroxyalprazolam Glucuronide [extracellular space] → 4-Hydroxyalprazolam Glucuronide [cytosol]
   Genes: 1105260.3.1956_58.peg

81. beta-glucuronidase reaction product export 4-Hydroxyalprazolam
   4-Hydroxyalprazolam [cytosol] → 4-Hydroxyalprazolam [extracellular space]

82. transport of D-Glucuronate Alpha-Hydroxyalprazolam Glucuronide
   Alpha-Hydroxyalprazolam Glucuronide [extracellular space] → Alpha-Hydroxyalprazolam Glucuronide [cytosol]
   Genes: 1105260.3.1956_58.peg

83. beta-glucuronidase reaction product export Alpha-Hydroxyalprazolam
   Alpha-Hydroxyalprazolam [cytosol] → Alpha-Hydroxyalprazolam [extracellular space]

84. transport of D-Glucuronate Desmethylalfentanil Glucuronide (AM14 Glucuronide)
   Desmethylalfentanil Glucuronide (AM14 Glucuronide) [extracellular space] → Desmethylalfentanil Glucuronide (AM14 Glucuronide) [cytosol]
   Genes: 1105260.3.1956_58.peg

85. beta-glucuronidase reaction product export Desmethylalfentanil (AM14)
   Desmethylalfentanil (AM14) [cytosol] → Desmethylalfentanil (AM14) [extracellular space]

86. beta-glucuronidase reaction product export AM1c (cyclosporine)
   AM1c (cyclosporine) [cytosol] → AM1c (cyclosporine) [extracellular space]

87. transport of D-Glucuronate AM1c-glucuronide (cyclosporine)
   AM1c-glucuronide (cyclosporine) [extracellular space] → AM1c-glucuronide (cyclosporine) [cytosol]
   Genes: 1105260.3.1956_58.peg

88. transport of D-Glucuronate N-(4-Hydroxyphenyl)Propanamide Glucuronide (AM5 Glucuronide)
   N-(4-Hydroxyphenyl)Propanamide Glucuronide (AM5 Glucuronide) [extracellular space] → N-(4-Hydroxyphenyl)Propanamide Glucuronide (AM5 Glucuronide) [cytosol]
   Genes: 1105260.3.1956_58.peg

89. beta-glucuronidase reaction product export N-(4-Hydroxyphenyl)Propanamide (AM5)
   N-(4-Hydroxyphenyl)Propanamide (AM5) [cytosol] → N-(4-Hydroxyphenyl)Propanamide (AM5) [extracellular space]

90. transport of D-Glucuronate Desmethylnoralfentanil Glucuronide (AM6 Glucuronide)
   Desmethylnoralfentanil Glucuronide (AM6 Glucuronide) [extracellular space] → Desmethylnoralfentanil Glucuronide (AM6 Glucuronide) [cytosol]
   Genes: 1105260.3.1956_58.peg

91. beta-glucuronidase reaction product export Desmethylnoralfentanil (AM6)
   Desmethylnoralfentanil (AM6) [cytosol] → Desmethylnoralfentanil (AM6) [extracellular space]

92. transport of D-Glucuronate Carboxylamiodarone Glucuronide (M19)
   Carboxylamiodarone Glucuronide (M19) [extracellular space] → Carboxylamiodarone Glucuronide (M19) [cytosol]
   Genes: 1105260.3.1956_58.peg

93. beta-glucuronidase reaction product export Carboxylamiodarone (M12)
   Carboxylamiodarone (M12) [cytosol] → Carboxylamiodarone (M12) [extracellular space]

94. transport of D-Glucuronate Amiodarone Glucuronide (M16)
   Amiodarone Glucuronide (M16) [extracellular space] → Amiodarone Glucuronide (M16) [cytosol]
   Genes: 1105260.3.1956_58.peg

95. beta-glucuronidase reaction product export Amiodarone
   Amiodarone [cytosol] → Amiodarone [extracellular space]

96. transport of D-Glucuronate Amantadine M6 Glucuronide
   Amantadine M6 Glucuronide [extracellular space] → Amantadine M6 Glucuronide [cytosol]
   Genes: 1105260.3.1956_58.peg

97. beta-glucuronidase reaction product export Oxidation Product Of M3 M6
   Oxidation Product Of M3 M6 [cytosol] → Oxidation Product Of M3 M6 [extracellular space]

98. transport of D-Glucuronate 4-Aminobenzoylglycine Glucuronide
   4-Aminobenzoylglycine Glucuronide [extracellular space] → 4-Aminobenzoylglycine Glucuronide [cytosol]
   Genes: 1105260.3.1956_58.peg

99. beta-glucuronidase reaction product export 4-Aminobenzoylglycine
   4-Aminobenzoylglycine [cytosol] → 4-Aminobenzoylglycine [extracellular space]

100. arbutin transport via PEP:Pyr PTS
   Arbutin [extracellular space] + Phosphoenolpyruvate [cytosol] → Arbutin 6-phosphate [cytosol] + Pyruvate [cytosol]
   Genes: unknown gene and (SAG0063_RS112875 or SAG0063_RS114715) and SAG0063_RS112720 and (SAG0063_RS114715 or SAG0063_RS112875) and (SAG0063_RS112875 or SAG0063_RS114715)
   MetaNetX MNXR27756

101. L-arabinose transport via ABC system, EC 3.6.3.17
   L-arabinose [extracellular space] + ATP [cytosol] + Water [cytosol] → ADP [cytosol] + L-arabinose [cytosol] + proton [cytosol] + hydrogenphosphate [cytosol]
   Genes: SAG0063_RS113720
   MetaNetX MNXR774

102. L-arginine transport via ABC system, EC 3.6.3.21
   L-arginine [extracellular space] + ATP [cytosol] + Water [cytosol] → ADP [cytosol] + L-arginine [cytosol] + proton [cytosol] + hydrogenphosphate [cytosol]
   Genes: 1105260.3.814_30.peg
   MetaNetX MNXR785

103. Y+Lat2 Utilized Transport
   L-arginine [extracellular space] + Ornithine [cytosol] ⇌ L-arginine [cytosol] + Ornithine [extracellular space]
   Genes: 1105260.3.304.peg or 1105260.3.367.peg
   MetaNetX MNXR30738

104. L arginine transport in via proton symport
   L-arginine [extracellular space] + proton [extracellular space] → L-arginine [cytosol] + proton [cytosol]
   MetaNetX MNXR786

105. arsenobetaine transport in via ABC system
   Arsenobetaine [extracellular space] + ATP [cytosol] + Water [cytosol] → ADP [cytosol] + Arsenobetaine [cytosol] + proton [cytosol] + hydrogenphosphate [cytosol]
   Genes: SAG0063_RS114505 and SAG0063_RS114505 and SAG0063_RS114510
   MetaNetX MNXR79898

106. arsenobetaine transport in via proton symport
   Arsenobetaine [extracellular space] + proton [extracellular space] ⇌ Arsenobetaine [cytosol] + proton [cytosol]
   Genes: SAG0063_RS118130
   MetaNetX MNXR79899

107. L-asparagine reversible transport via proton symport
   L-asparagine [extracellular space] + proton [extracellular space] ⇌ L-asparagine [cytosol] + proton [cytosol]
   MetaNetX MNXR849

108. L-aspartate reversible transport via proton symport
   L-aspartate [extracellular space] + proton [extracellular space] ⇌ L-aspartate [cytosol] + proton [cytosol]
   MetaNetX MNXR873

109. beta-glucuronidase reaction product export atorvastatin-acid
   atorvastatin-acid [cytosol] → atorvastatin-acid [extracellular space]

110. transport of D-Glucuronate atorvastatin-acyl-glucuronide / G2
   atorvastatin-acyl-glucuronide / G2 [extracellular space] → atorvastatin-acyl-glucuronide / G2 [cytosol]
   Genes: 1105260.3.1956_58.peg

111. transport of D-Glucuronate atorvastatin-ether-glucuronide -G1
   atorvastatin-ether-glucuronide -G1 [extracellular space] → atorvastatin-ether-glucuronide -G1 [cytosol]
   Genes: 1105260.3.1956_58.peg

112. transport of D-Glucuronate atorvastatin-lactone-ether-glucuronide / G3
   atorvastatin-lactone-ether-glucuronide / G3 [extracellular space] → atorvastatin-lactone-ether-glucuronide / G3 [cytosol]
   Genes: 1105260.3.1956_58.peg

113. beta-glucuronidase reaction product export atorvastatin-lactone
   atorvastatin-lactone [cytosol] → atorvastatin-lactone [extracellular space]

114. transport of D-Glucuronate Bis-(P-Hydroxy-Phenyl)-Pyridyl-2-Methane Glucuronide
   Bis-(P-Hydroxy-Phenyl)-Pyridyl-2-Methane Glucuronide [extracellular space] → Bis-(P-Hydroxy-Phenyl)-Pyridyl-2-Methane Glucuronide [cytosol]
   Genes: 1105260.3.1956_58.peg

115. beta-glucuronidase reaction product export (Bis-(P-Hydroxyphenyl)-Pyridyl-2-Methane
   (Bis-(P-Hydroxyphenyl)-Pyridyl-2-Methane [cytosol] → (Bis-(P-Hydroxyphenyl)-Pyridyl-2-Methane [extracellular space]

116. beta-glucuronidase reaction product export BILR 355
   BILR 355 [cytosol] → BILR 355 [extracellular space]

117. transport of D-Glucuronate BILR M10
   BILR M10 [extracellular space] → BILR M10 [cytosol]
   Genes: 1105260.3.1956_58.peg

118. transport of D-Glucuronate BILR M12
   BILR M12 [extracellular space] → BILR M12 [cytosol]
   Genes: 1105260.3.1956_58.peg

119. beta-glucuronidase reaction product export BILR M14
   BILR M14 [cytosol] → BILR M14 [extracellular space]

120. transport of D-Glucuronate BILR M15
   BILR M15 [extracellular space] → BILR M15 [cytosol]
   Genes: 1105260.3.1956_58.peg

121. transport of D-Glucuronate BILR M16
   BILR M16 [extracellular space] → BILR M16 [cytosol]
   Genes: 1105260.3.1956_58.peg

122. beta-glucuronidase reaction product export BILR M7
   BILR M7 [cytosol] → BILR M7 [extracellular space]

123. transport of D-Glucuronate Bosentan Glucuronide
   Bosentan Glucuronide [extracellular space] → Bosentan Glucuronide [cytosol]
   Genes: 1105260.3.1956_58.peg

124. beta-glucuronidase reaction product export Bosentan
   Bosentan [cytosol] → Bosentan [extracellular space]

125. Biotin transport via ABC system
   ATP [cytosol] + Biotin [extracellular space] + Water [cytosol] → ADP [cytosol] + Biotin [cytosol] + proton [cytosol] + hydrogenphosphate [cytosol]
   Genes: 1105260.3.421_16.peg
   MetaNetX MNXR27598

126. transport of D-Glucuronate Benzoic acid glucuronide
   Benzoic Acid Glucuronide [extracellular space] → Benzoic Acid Glucuronide [cytosol]
   Genes: 1105260.3.1956_58.peg

127. beta-glucuronidase reaction product export Benzoate
   benzoate [cytosol] → benzoate [extracellular space]

128. Transport of D-Glucuronate (in),S-carboxy ibuprofen glucuronide
   S-carboxy ibuprofen glucuronide [extracellular space] → S-carboxy ibuprofen glucuronide [cytosol]
   Genes: 1105260.3.1956_58.peg

129. beta-glucuronidase reaction product export,S-carboxy ibuprofen
   S-carboxy ibuprofen [cytosol] → S-carboxy ibuprofen [extracellular space]

130. Calcium transport via proton antiport, irreversible
   calcium(2+) [extracellular space] + proton [cytosol] → calcium(2+) [cytosol] + proton [extracellular space]
   MetaNetX MNXR1036

131. transport of D-Glucuronate Carbamazepine Glucuronide
   Carbamazepine Glucuronide [extracellular space] → Carbamazepine Glucuronide [cytosol]
   Genes: 1105260.3.1956_58.peg

132. beta-glucuronidase reaction product export Carbamazepine
   Carbamazepine [cytosol] → Carbamazepine [extracellular space]

133. transport of D-Glucuronate CD6168 Glucuronide
   CD6168 Glucuronide [extracellular space] → CD6168 Glucuronide [cytosol]
   Genes: 1105260.3.1956_58.peg

134. beta-glucuronidase reaction product export CD6168
   CD6168 [cytosol] → CD6168 [extracellular space]

135. cellobiose transport via PEPPyr PTS
   cellobiose [extracellular space] + Phosphoenolpyruvate [cytosol] → 6-Phospho-beta-D-glucosyl-(1,4)-D-glucose [cytosol] + Pyruvate [cytosol]
   Genes: (SAG0063_RS114945 and SAG0063_RS114935) or SAG0063_RS114940
   MetaNetX MNXR66727

136. L-cysteinylglycine transport via ABC system
   ATP [cytosol] + L-cysteinylglycine [extracellular space] + Water [cytosol] → ADP [cytosol] + L-cysteinylglycine [cytosol] + proton [cytosol] + hydrogenphosphate [cytosol]
   Genes: SAG0063_RS117325 or (SAG0063_RS117335 or SAG0063_RS113320) or (SAG0063_RS117330 or SAG0063_RS113315) or (SAG0063_RS115805 or SAG0063_RS117345)
   MetaNetX MNXR1130

137. transport of D-Glucuronate Chloramphenicol 3-Glucuronide
   Chloramphenicol 3-Glucuronide [extracellular space] → Chloramphenicol 3-Glucuronide [cytosol]
   Genes: 1105260.3.1956_58.peg

138. choline transport via ABC system
   ATP [cytosol] + Choline [extracellular space] + Water [cytosol] → ADP [cytosol] + Choline [cytosol] + proton [cytosol] + hydrogenphosphate [cytosol]
   Genes: SAG0063_RS116875 and SAG0063_RS116880 and SAG0063_RS116885 and SAG0063_RS116870
   MetaNetX MNXR1145

139. Choline ABC transport
   ATP [cytosol] + Choline sulfate [extracellular space] + Water [cytosol] → ADP [cytosol] + Choline sulfate [cytosol] + proton [cytosol] + hydrogenphosphate [cytosol]
   Genes: SAG0063_RS116885 and SAG0063_RS116870 and SAG0063_RS116875 and SAG0063_RS116880
   MetaNetX MNXR1157

140. transport of D-Glucuronate Carboxycelecoxib Glucuronide
   Carboxycelecoxib Glucuronide [extracellular space] → Carboxycelecoxib Glucuronide [cytosol]
   Genes: 1105260.3.1956_58.peg

141. beta-glucuronidase reaction product export Carboxycelecoxib
   Carboxycelecoxib [cytosol] → Carboxycelecoxib [extracellular space]

142. transport of D-Glucuronate Celecoxib Glucuronide
   Celecoxib Glucuronide [extracellular space] → Celecoxib Glucuronide [cytosol]
   Genes: 1105260.3.1956_58.peg

143. beta-glucuronidase reaction product export Celecoxib
   Celecoxib [cytosol] → Celecoxib [extracellular space]

144. beta-glucuronidase reaction product export Clopidogrel Carboxylic Acid
   Clopidogrel Carboxylic Acid [cytosol] → Clopidogrel Carboxylic Acid [extracellular space]

145. transport of D-Glucuronate Clopidogrel Acyl-Beta-D-Glucuronide
   Clopidogrel Acyl-Beta-D-Glucuronide [extracellular space] → Clopidogrel Acyl-Beta-D-Glucuronide [cytosol]
   Genes: 1105260.3.1956_58.peg

146. CO2 Transporter via Diffusion
   Carbon dioxide [extracellular space] ⇌ Carbon dioxide [cytosol]
   MetaNetX MNXR96810

147. cobalt transport in/out via permease (no H+)
   Co2+ [cytosol] ⇌ Co2+ [extracellular space]
   Genes: SAG0063_RS114010 or SAG0063_RS119430 or SAG0063_RS112470
   MetaNetX MNXR82021

148. L-carnitine transport via ABC system
   ATP [cytosol] + L-Carnitine [extracellular space] + Water [cytosol] → ADP [cytosol] + L-Carnitine [cytosol] + proton [cytosol] + hydrogenphosphate [cytosol]
   Genes: SAG0063_RS116875 and SAG0063_RS116880 and SAG0063_RS116870 and SAG0063_RS116885
   MetaNetX MNXR93923

149. beta-glucuronidase reaction product export cerivastatin-M1
   cerivastatin-M1 [cytosol] → cerivastatin-M1 [extracellular space]

150. beta-glucuronidase reaction product export cerivastatin-M23
   cerivastatin-M23 [cytosol] → cerivastatin-M23 [extracellular space]

151. Crotono-betaine ABC transport
   ATP [cytosol] + crotonobetaine [extracellular space] + Water [cytosol] → ADP [cytosol] + crotonobetaine [cytosol] + proton [cytosol] + hydrogenphosphate [cytosol]
   Genes: SAG0063_RS114505 and SAG0063_RS114510 and SAG0063_RS114505
   MetaNetX MNXR1315

152. transport of D-Glucuronate cerivastatin-M1-glucuronide
   cerivastatin-M1-glucuronide [extracellular space] → cerivastatin-M1-glucuronide [cytosol]
   Genes: 1105260.3.1956_58.peg

153. transport of D-Glucuronate cerivastatin-M23-glucuronide
   cerivastatin-M23-glucuronide [extracellular space] → cerivastatin-M23-glucuronide [cytosol]
   Genes: 1105260.3.1956_58.peg

154. L-cysteine transport via ABC system, EC 3.6.3.21
   ATP [cytosol] + L-cysteine [extracellular space] + Water [cytosol] → ADP [cytosol] + L-cysteine [cytosol] + proton [cytosol] + hydrogenphosphate [cytosol]
   Genes: 1105260.3.1366_20.peg or 1105260.3.1367_19.peg or 1105260.3.553_19.peg
   MetaNetX MNXR1366

155. transport of D-Glucuronate Deaminated Amiodarone Glucuronide (M14)
   Deaminated Amiodarone Glucuronide (M14) [extracellular space] → Deaminated Amiodarone Glucuronide (M14) [cytosol]
   Genes: 1105260.3.1956_58.peg

156. beta-glucuronidase reaction product export Deaminated Amiodarone (M5)
   Deaminated Amiodarone (M5) [cytosol] → Deaminated Amiodarone (M5) [extracellular space]

157. diacetyl transport out via proton antiport
   Diacetyl [cytosol] + proton [extracellular space] → Diacetyl [extracellular space] + proton [cytosol]

158. M-diaminopimelic acid ABC transport
   meso-2,6-Diaminoheptanedioate [extracellular space] + ATP [cytosol] + Water [cytosol] → meso-2,6-Diaminoheptanedioate [cytosol] + ADP [cytosol] + proton [cytosol] + hydrogenphosphate [cytosol]
   MetaNetX MNXR1433

159. transport of D-Glucuronate Diclofenac Acyl Glucuronide
   Diclofenac Acyl Glucuronide [extracellular space] → Diclofenac Acyl Glucuronide [cytosol]
   Genes: 1105260.3.1956_58.peg

160. beta-glucuronidase reaction product export Diclofenac
   Diclofenac [cytosol] → Diclofenac [extracellular space]

161. transport of D-Glucuronate Di-N-Desethylamiodarone Glucuronide Conjugate (DDEA_Glc)
   Di-N-Desethylamiodarone Glucuronide Conjugate (DDEA_Glc) [extracellular space] → Di-N-Desethylamiodarone Glucuronide Conjugate (DDEA_Glc) [cytosol]
   Genes: 1105260.3.1956_58.peg